Oxidative phosphorylation - Bacillus sp. OxB-1
KEGG pathway baco00190
Organism: Bacillus sp. OxB-1 (Prokaryotes > Bacteria > Bacilli > Bacillus)
Projected from a reference pathway through KEGG orthologs, so not all of it need apply to this organism.
Class: Metabolism > Energy metabolism

Reactions:
* Succinate + Quinone => Fumarate + Hydroquinone. Quinone + Succinate <=> Hydroquinone + Fumarate (R02164, EC 1.3.5.1). Catalysed by succinate dehydrogenase flavoprotein subunit: OXB_3198; succinate dehydrogenase iron-sulfur subunit: OXB_3197; succinate dehydrogenase cytochrome b subunit: OXB_3199.

Other genes on the map:
* OXB_0049: NADH dehydrogenase [K03885; EC 1.6.5.9]
* OXB_2353: rieske Fe-S protein [K03886; EC 7.1.1.8]
* OXB_2354: cytochrome b6 [K03887; EC 7.1.1.8]
* OXB_2355: menaquinol-cytochrome c reductase cytochrome b/c [K03888; EC 7.1.1.8]
* OXB_0276: polyprenyltransferase [K02257; EC 2.5.1.141]
* OXB_1920: protoheme ix farnesyltransferase [K02257; EC 2.5.1.141]
* OXB_1924: cytochrome C oxidase subunit 4b [K02277; EC 7.1.1.9]
* OXB_1923: heme/copper-type cytochrome/quinol oxidase [K02276; EC 7.1.1.9]
* OXB_1643: cytochrome C oxidase subunit I [K02274; EC 7.1.1.9]
* OXB_1922: cytochrome C oxidase subunit i [K02274; EC 7.1.1.9]
* OXB_1644: cytochrome C oxidase subunit II [K02275; EC 7.1.1.9]
* OXB_1921: heme/copper-type cytochrome/quinol oxidase [K02275; EC 7.1.1.9]
* OXB_1919: cytochrome aa3-controlling protein [K02259; EC 1.17.99.9]
* OXB_2656: cytochrome aa3 quinol oxidase subunit iv [K02829; EC 7.1.1.5]
* OXB_2655: quinol oxidase subunit 3 [K02828; EC 7.1.1.5]
* OXB_2654: cytochrome aa3 quinol oxidase subunit i [K02827; EC 7.1.1.5]
* OXB_2653: cytochrome aa3 quinol oxidase subunit II [K02826; EC 7.1.1.5]
* OXB_0321: cytochrome D ubiquinol oxidase subunit I [K00425; EC 7.1.1.7]
* OXB_0320: cytochrome D ubiquinol oxidase subunit II [K00426; EC 7.1.1.7]
* OXB_1441: ATP synthase subunit alpha [K02111; EC 7.1.2.2, 7.2.2.1]
* OXB_1443: ATP synthase F0F1 subunit beta [K02112; EC 7.1.2.2, 7.2.2.1]
* OXB_1442: F0F1 ATP synthase subunit gamma [K02115]
* OXB_1440: ATP synthase subunit delta [K02113]
* OXB_1444: ATP synthase F1, epsilon subunit [K02114]
* OXB_1437: ATP synthase subunit a [K02108]
* OXB_1439: ATP synthase subunit b [K02109]
* OXB_1438: ATP synthase subunit c [K02110]
* OXB_0517: inorganic diphosphatase [K15986; EC 3.6.1.1]
* OXB_0173: pyrophosphatase [K06019; EC 3.6.1.1]

Modules complete in this genome:
* Cytochrome bc1 complex respiratory unit (M00151)
* Cytochrome c oxidase, prokaryotes (M00155)
* Cytochrome aa3-600 menaquinol oxidase (M00416)
* F-type ATPase, prokaryotes and chloroplasts (M00157)
